AGORA2 Salmonella enterica subsp enterica serovar Typhimurium str STm1: Tryptophan metabolism
Organism: Salmonella enterica subsp enterica serovar Typhimurium str STm1
16 reactions and 25 genes.

1. 5-Hydroxy-L-Tryptophan Decarboxy-Lyase (5HLTDL), EC 4.1.1.28
   5-hydroxy-L-tryptophan + H+ -> CO2 + Serotonin  (cytosol)
   Genes: B571_RS32685 or WP_001005548.1

2. 5-Hydroxykynurenamine Decarboxy-Lyase (5HXKYNDCL), EC 4.1.1.28
   5-hydroxykynurenine + H+ -> 5-Hydroxykynurenamine + CO2  (cytosol)
   Genes: B571_RS32685 or WP_001005548.1

3. Acetyl Coenzyme A C-Acetyltransferase (ACACT1r), EC 2.3.1.9
   2 Acetyl-CoA <-> Acetoacetyl-CoA + CoA  (cytosol)
   Genes: (B571_RS30920 or B571_RS28395) or (B571_RS38085 or B571_RS28395 or WP_000665977.1 or B571_RS30920)

4. anthranilate synthase (ANS), EC 4.1.3.27
   chorismate + L-glutamine -> anthranilate + L-glutamate + H+ + Pyruvate  (cytosol)
   Genes: 1218143.3.1767_2_5.peg

5. anthranilate phosphoribosyltransferase (ANPRT), EC 2.4.2.18
   anthranilate + 5-Phospho-alpha-D-ribose 1-diphosphate -> Diphosphate + N-(5-Phospho-D-ribosyl)anthranilate  (cytosol)
   Genes: 1218143.3.1767_2_5.peg

6. phosphoribosylanthranilate isomerase (PRAI), EC 5.3.1.24
   N-(5-Phospho-D-ribosyl)anthranilate <-> 1-(2-Carboxyphenylamino)-1-deoxy-D-ribulose 5-phosphate  (cytosol)
   Genes: 1218143.3.1768_9_6.peg

7. indole-3-glycerol-phosphate synthase (IGPS), EC 4.1.1.48
   1-(2-Carboxyphenylamino)-1-deoxy-D-ribulose 5-phosphate + H+ -> C-(3-Indolyl)-glycerol 3-phosphate + CO2 + H2O  (cytosol)
   Genes: 1218143.3.1768_9_6.peg

8. tryptophan synthase (indoleglycerol phosphate) (TRPS1), EC 4.2.1.20
   C-(3-Indolyl)-glycerol 3-phosphate + L-serine -> Glyceraldehyde 3-phosphate + H2O + L-tryptophan  (cytosol)
   Genes: 1218143.3.1769_11.peg or 1218143.3.1770_10.peg

9. (1S,2R)-1-C-(indol-3-yl)glycerol 3-phosphate (TRPS3r), EC 4.2.1.20
   C-(3-Indolyl)-glycerol 3-phosphate <-> Glyceraldehyde 3-phosphate + Indole  (cytosol)
   Genes: (B571_RS45275 and B571_RS45280) or B571_RS36500

10. tryptophan synthase (indole) (TRPS2), EC 4.2.1.122, 4.2.1.20
   Indole + L-serine -> H2O + L-tryptophan  (cytosol)
   Genes: (B571_RS45275 and B571_RS45280) or B571_RS36500

11. L-Tryptophan Decarboxy-Lyase (LTDCL), EC 4.1.1.28
   H+ + L-tryptophan -> CO2 + Tryptamine  (cytosol)
   Genes: WP_001005548.1 or B571_RS32685

12. anthranilate synthase 2 (ANS2), EC 4.1.3.27
   chorismate + Ammonium -> anthranilate + H2O + H+ + Pyruvate  (cytosol)
   Genes: (B571_RS45295 and B571_RS45290) or (B571_RS36520 or WP_000052224.1)

13. 5-(2-Formylethyl)-4,6-dihydroxypicolinate: NADP+ Oxidoreductase (FEDHPNTOR)
   5-(beta-Formylethyl)-4,6-dihydroxypicolinate + H2O + NADP+ <-> 5-(beta-Carboxyethyl)-4,6-dihydroxypicolinate + 2 H+ + NADPH  (cytosol)
   Genes: WP_000799940.1 or WP_001289141.1 or B571_RS28915

14. 5-(2-Formylethyl)-4,6-dihydroxypicolinate: NAD+ Oxidoreductase (FEDHPOR)
   5-(beta-Formylethyl)-4,6-dihydroxypicolinate + H2O + NAD+ <-> 5-(beta-Carboxyethyl)-4,6-dihydroxypicolinate + 2 H+ + NADH  (cytosol)
   Genes: WP_001289141.1 or WP_000799940.1 or B571_RS28915

15. Catalase (HMR_4227), EC 1.11.1.6
   2 3-hydroxyanthranilate + 4 O2 -> Cinnavalininate + 2 Hydrogen peroxide + 4 H+ + 2 superoxide  (cytosol)
   Genes: B571_RS32745 or WP_000488349.1 or B571_RS38990 or WP_000019119.1

16. Picolinic Acid Decarboxylase (PCLAD), EC 4.1.1.45
   cis,cis-2-amino-3-(3-oxoprop-1-enyl)but-2-enedioate + H+ -> 2-aminomuconate 6-semialdehyde(1-) + CO2  (cytosol)
   Genes: WP_001265689.1